1295140.4 (emmamglass/PATHGENN): One carbon pool by folate
Organism: Haemophilus influenzae CGSHiCZ412602
15 reactions and 11 genes.
The model file names no subsystems; reactions are grouped by the subsystem or pathway that their identifiers have in BiGG, VMH, KEGG or MetaCyc, so a group may be only a fragment of its pathway.
Gene identifiers with a prefix, such as bsed:DN745_17140, appear to be sequence matches in KEGG and can belong to other species.

1. RXN-6321, EC 2.1.2.10
   5-Formyltetrahydrofolate + H+ → 5-10-Methenyltetrahydrofolate + H2O  (cytosol)
   Genes: bsed:DN745_17140

2. Methenyltetrahydrofolate Cyclohydrolase, EC 3.5.4.9
   H+ + 10-Formyltetrahydrofolate ⇌ H2O + 5-10-Methenyltetrahydrofolate  (cytosol)
   Genes: hia:H733_0491

3. Methylenetetrahydrofolate Dehydrogenase (Nadp+), EC 1.5.1.5
   NADPH + 5-10-Methenyltetrahydrofolate ⇌ NADP + 5-10-Methylenetetrahydrofolate  (cytosol)
   Genes: hia:H733_0491

4. 5-Methyltetrahydrofolate:Nad+ Oxidoreductase, EC 1.5.1.20
   NADH + H+ + 5-10-Methylenetetrahydrofolate ⇌ NAD + 5-Methyltetrahydrofolate  (cytosol)
   Genes: hip:CGSHiEE_04820

5. 5,10-methylenetetrahydrofolate reductase (FADH)-(NADP), EC 1.5.1.20
   NADPH + H+ + 5-10-Methylenetetrahydrofolate ⇌ NADP + 5-Methyltetrahydrofolate  (cytosol)
   Genes: hip:CGSHiEE_04820

6. N2-Formyl-N1-(5-phospho-D-ribosyl)glycinamide formyltransferase, EC 2.1.2.2
   2 H+ + Tetrahydrofolate + N-Formyl-GAR ⇌ H2O + 5-10-Methenyltetrahydrofolate + GAR  (cytosol)
   Genes: hia:H733_1016

7. 5-Formyltetrahydrofolate Cyclo-Ligase, EC 6.3.3.2
   ATP + 5-Formyltetrahydrofolate → ADP + Phosphate + 5-10-Methenyltetrahydrofolate  (cytosol)
   Genes: hia:H733_1588

8. 10-Formyltetrahydrofolate:L-methionyl-tRNA N-formyltransferase, EC 2.1.2.9
   10-Formyltetrahydrofolate + L-Methionyl-tRNA ⇌ N-Formylmethionyl-tRNA + H+ + Tetrahydrofolate  (cytosol)
   Genes: hia:H733_0508 or eat:EAT1b_2867 or haxi:HAALTHF_00280n

9. Formate--Tetrahydrofolate Ligase, EC 6.3.4.3
   ATP + Formate + Tetrahydrofolate ⇌ ADP + Phosphate + 10-Formyltetrahydrofolate  (cytosol)
   Genes: asac:ATHSA_0965

10. 5,6,7,8-Tetrahydrofolate:Nadp+ Oxidoreductase, EC 1.5.1.3
   Folate + 2 NADPH + 2 H+ ⇌ 2 NADP + Tetrahydrofolate  (cytosol)
   Genes: hin:HI0899 or this:HZT40_08735

11. 5,6,7,8-tetrahydrofolate:NADP+ oxidoreductase, EC 1.5.1.3
   NADP + Tetrahydrofolate ⇌ NADPH + H+ + Dihydrofolate  (cytosol)
   Genes: hin:HI0899 or this:HZT40_08735

12. Dihydrofolate:NAD+ oxidoreductase, EC 1.5.1.3
   Dihydrofolate + NAD ⇌ NADH + H+ + Folate  (cytosol)
   Genes: hin:HI0899 or this:HZT40_08735

13. 5,6,7,8-Tetrahydrofolate:NAD+ oxidoreductase, EC 1.5.1.3
   2 NAD + Tetrahydrofolate ⇌ 2 NADH + 2 H+ + Folate  (cytosol)
   Genes: hin:HI0899 or this:HZT40_08735

14. Dihydrofolate:NADP+ oxidoreductase, EC 1.5.1.3
   NADP + Dihydrofolate ⇌ NADPH + H+ + Folate  (cytosol)
   Genes: hin:HI0899 or this:HZT40_08735

15. 5,6,7,8-Tetrahydrofolate:NAD+ oxidoreductase, EC 1.5.1.3
   NADH + H+ + Dihydrofolate ⇌ NAD + Tetrahydrofolate  (cytosol)
   Genes: hin:HI0899 or this:HZT40_08735

Genes: bsed:DN745_17140, hia:H733_0508, eat:EAT1b_2867, haxi:HAALTHF_00280n, asac:ATHSA_0965, hia:H733_0491, hin:HI0899, this:HZT40_08735, hip:CGSHiEE_04820, hia:H733_1588, hia:H733_1016